Geraniol degradation in Salmonella enterica subsp enterica serovar Montevideo str 609460
Subsystem of AGORA2 Salmonella enterica subsp enterica serovar Montevideo str 609460, a genome-scale metabolic model of Salmonella enterica subsp enterica serovar Montevideo str 609460, version 2.01. It holds 4 reactions and 9 genes.

1. geranyl-diphosphate diphosphate-lyase [(3R)-linalool-forming]
   Geranyl diphosphate + H2O ⇌ (3R)-Linalool + Diphosphate  (cytosol)
   Genes: SEEM460_RS35085 or WP_000424187.1

2. geranial:NAD+ oxidoreductase
   H2O + NAD+ + trans-Citral ⇌ Geranic acid + 2 H+ + NADH  (cytosol)
   Genes: SEEM460_RS39715 or WP_000799940.1 or WP_001289142.1

3. 3-hydroxy-5-methylhex-4-enoyl-CoA:NAD+ oxidoreductase
   3-Hydroxy-5-methylhex-4-enoyl-CoA + NAD+ ⇌ 5-Methyl-3-oxo-4-hexenoyl-CoA + H+ + NADH  (cytosol)
   Genes: SEEM460_RS26740 or SEEM460_RS30740

4. 3-hydroxy-3-(4-methylpent-3-en-1-yl)glutaryl-CoA acetate-lyase
   3-Hydroxy-3-(4-methylpent-3-en-1-yl)glutaryl-CoA ⇌ 7-Methyl-3-oxo-6-octenoyl-CoA + Acetate  (cytosol)
   Genes: SEEM460_RS27965 or WP_001029667.1